Metabolism of other amino acids in Homo sapiens
Subsystem of ecModel_batch (SysBioChalmers/EnzymeConstrained_humanModels), a genome-scale metabolic model of Homo sapiens. It holds 22 reactions and 7 genes.

1. (arm)
   ATP + H+ + selenate -> pmet_HMR_7128  (cytosol)
   Genes: PAPSS1 or PAPSS2

2. (No1)
   6.3131e-05 prot_O43252 [extracellular] + pmet_HMR_7128 [cytosol] -> adenylylselenate [cytosol] + PPi [cytosol]
   Genes: PAPSS1

3. (arm)
   adenylylselenate + ATP -> pmet_HMR_7129  (cytosol)
   Genes: PAPSS1 or PAPSS2

4. (No1)
   6.3131e-05 prot_O43252 [extracellular] + pmet_HMR_7129 [cytosol] -> 3-phosphoadenylylselenate [cytosol] + ADP [cytosol] + H+ [cytosol]
   Genes: PAPSS1

5. HMR_7130
   3-phosphoadenylylselenate + NADPH -> H+ + NADP+ + PAP + selenite  (cytosol)

6. (arm)
   4 H+ + 3 NADPH + selenite -> pmet_HMR_7131  (cytosol)
   Genes: TXNRD2 or TXNRD3 or TXNRD1

7. (No1)
   2.5025e-05 prot_Q9NNW7 [extracellular] + pmet_HMR_7131 [cytosol] -> 3 H2O [cytosol] + 3 NADP+ [cytosol] + selenide [cytosol]
   Genes: TXNRD2

8. (No1)
   alanine [cytosol] + H+ [cytosol] + pyridoxal-phosphate [cytosol] + selenide [cytosol] + 6.0386e-06 prot_Q96I15 [extracellular] -> pyridoxine-phosphate [cytosol] + selenocysteine [cytosol]
   Genes: SCLY

9. (reversible) (No1)
   pyridoxine-phosphate [cytosol] + selenocysteine [cytosol] + 6.0386e-06 prot_Q96I15 [extracellular] -> alanine [cytosol] + H+ [cytosol] + pyridoxal-phosphate [cytosol] + selenide [cytosol]
   Genes: SCLY

10. (reversible) (arm)
   3 H2O + 3 NADP+ + selenide -> pmet_HMR_7131_REV  (cytosol)
   Genes: TXNRD2 or TXNRD3 or TXNRD1

11. (reversible) (No1)
   5.9647e-06 prot_Q9NNW7 [extracellular] + pmet_HMR_7131_REV [cytosol] -> 4 H+ [cytosol] + 3 NADPH [cytosol] + selenite [cytosol]
   Genes: TXNRD2

12. (reversible) (No2)
   5.9647e-06 prot_Q86VQ6 [extracellular] + pmet_HMR_7131_REV [cytosol] -> 4 H+ [cytosol] + 3 NADPH [cytosol] + selenite [cytosol]
   Genes: TXNRD3

13. (reversible) (No3)
   5.9647e-06 prot_Q16881 [extracellular] + pmet_HMR_7131_REV [cytosol] -> 4 H+ [cytosol] + 3 NADPH [cytosol] + selenite [cytosol]
   Genes: TXNRD1

14. (reversible), EC 2.1.1.9
   SAM + selenocysteine -> H+ + SAH + se-methyl-L-selenocysteine  (cytosol)

15. HMR_7140, EC 2.1.1.9
   H+ + SAH + se-methyl-L-selenocysteine -> SAM + selenocysteine  (cytosol)

16. (No1)
   H2O [cytosol] + se-methyl-L-selenocysteine [cytosol] + 6.0386e-06 prot_Q96I15 [extracellular] -> H+ [cytosol] + methaneselenol [cytosol] + NH3 [cytosol] + pyruvate [cytosol]
   Genes: SCLY

17. (reversible) (No1)
   2-oxobutyrate [cytosol] + H+ [cytosol] + methaneselenol [cytosol] + NH3 [cytosol] + 3.7037e-05 prot_P32929 [extracellular] -> H2O [cytosol] + selenomethionine [cytosol]
   Genes: CTH

18. (No1)
   H2O [cytosol] + selenomethionine [cytosol] + 3.7037e-05 prot_P32929 [extracellular] -> 2-oxobutyrate [cytosol] + H+ [cytosol] + methaneselenol [cytosol] + NH3 [cytosol]
   Genes: CTH

19. (No2)
   2.5025e-05 prot_Q86VQ6 [extracellular] + pmet_HMR_7131 [cytosol] -> 3 H2O [cytosol] + 3 NADP+ [cytosol] + selenide [cytosol]
   Genes: TXNRD3

20. (No3)
   2.5025e-05 prot_Q16881 [extracellular] + pmet_HMR_7131 [cytosol] -> 3 H2O [cytosol] + 3 NADP+ [cytosol] + selenide [cytosol]
   Genes: TXNRD1

21. (No2)
   6.3131e-05 prot_O95340 [extracellular] + pmet_HMR_7129 [cytosol] -> 3-phosphoadenylylselenate [cytosol] + ADP [cytosol] + H+ [cytosol]
   Genes: PAPSS2

22. (No2)
   6.3131e-05 prot_O95340 [extracellular] + pmet_HMR_7128 [cytosol] -> adenylylselenate [cytosol] + PPi [cytosol]
   Genes: PAPSS2

Genes: PAPSS1, PAPSS2, TXNRD2, TXNRD3, TXNRD1, SCLY, CTH